One subsystem of Path2Models BMID000000141381, a genome-scale metabolic model of Archaeoglobus veneficus (strain DSM 11195 / SNP6): 1 reaction and 3 genes.
The model assigns no subsystems; reactions are grouped by the KEGG pathway of their KEGG reaction, so a group may be only a fragment of its pathway. Arrows are two-way because the pipeline did not curate directions.

reaction | equation | compartment | EC | gene rule | PMID
L-glutamate:NAD+ oxidoreductase (deaminating) | H2O + NAD(+) + L-glutamate <-> H(+) + NADH(2-) + NH4(+) + 2-oxoglutarate | intracellular | 1.4.1.2, 1.4.1.3, 1.4.1.4 | ARCVE_RS01415 or gltA or ARCVE_RS05320 | -

Subsystem: Taurine and hypotaurine metabolism